43131.3 (emmamglass/ProbioticsAndWomensHealth): Propanoate metabolism
Organism: Tissierella praeacuta
7 reactions and 11 genes.
The model file names no subsystems; reactions are grouped by the subsystem or pathway that their identifiers have in BiGG, VMH, KEGG or MetaCyc, so a group may be only a fragment of its pathway.
The model names genes by KEGG entries, such as cazo:G3A45_02260. These are probably homologs, not this organism's own genes.

1. ATP:propanoate phosphotransferase (rxn28091_c), EC 2.7.2.1, 2.7.2.15
   Propionate + ATP ⇌ Propionyl phosphate + ADP  (cytosol)
   Genes: cazo:G3A45_02260

2. PTAALT-RXN (rxn28107_c), EC 2.3.1.-, 2.3.1.222, 2.3.1.8
   Phosphate + Propionyl-CoA ⇌ CoA + Propionyl phosphate  (cytosol)
   Genes: rtg:NCTC13098_06494 or cazo:G3A45_05055

3. Acetoacetyl-CoA:acetate CoA-transferase (rxn00990_c), EC 2.8.3.-, 2.8.3.8
   Acetate + Acetoacetyl-CoA ⇌ Acetyl-CoA + Acetoacetate  (cytosol)
   Genes: crs:FQB35_03410 or spoa:EQM13_03245

4. Lactoyl-CoA hydro-lyase (rxn02123_c), EC 4.2.1.54
   Lactoyl-CoA ⇌ H2O + Acrylyl-CoA  (cytosol)
   Genes: cbn:CbC4_1682

5. Glycerone-Phosphate Phosphate-Lyase (Methylglyoxal-Forming) (rxn00748_c), EC 4.2.3.3
   Glycerone-phosphate → Phosphate + 2-Oxopropanal  (cytosol)
   Genes: drm:Dred_2527 or aoe:Clos_0326

6. 2-Hydroxybutyrate:NAD+ oxidoreductase (rxn00741_c), EC 1.1.1.27
   2-Hydroxybutyrate + NAD ⇌ NADH + H+ + 2-Oxobutyrate  (cytosol)
   Genes: cbj:H04402_01586

7. 2-Oxobutanoate formate lyase (rxn35425_c), EC 2.3.1.-, 2.3.1.54
   CoA + 2-Oxobutyrate ⇌ Formate + Propionyl-CoA  (cytosol)
   Genes: cno:NT01CX_1220 or cno:NT01CX_0385